A KEGG organism pathway
Organism: Synechococcus sp. JA-3-3Ab (Prokaryotes > Bacteria > Cyanobacteriota > Synechococcus)
Genes are placed on KEGG's reference pathway by orthology. The organism may not use every step.

[Interactions and regulation (reference wiring, genes placed by orthology)]
CYA_0811 [penP] inhibits beta-Lactam antibiotics.
beta-Lactam antibiotics inhibits CYA_0939 [mrdA] and CYA_1072 [ftsI].

[Genes]
CYA_0811: carboxylesterase, beta-lactamase family [K17836; EC 3.5.2.6]
CYA_0939: penicillin-binding protein [K05515; EC 3.4.16.4]
CYA_1072: penicillin-binding protein [K03587; EC 3.4.16.4]

This pathway is beta-Lactam resistance - Synechococcus sp. JA-3-3Ab.
KEGG pathway cya01501
Class: Human Diseases > Drug resistance: antimicrobial
